One subsystem of AGORA2 Streptococcus agalactiae SS1218, a genome-scale metabolic model of Streptococcus agalactiae SS1218, version 2.01: 4 reactions and 5 genes.

reaction | equation | compartment | EC | gene rule | PMID
D-Fructose 1-Phosphate D-Glyceraldehyde-3-Phosphate-Lyase | D-Fructose 1-phosphate <=> Dihydroxyacetone phosphate + D-Glyceraldehyde | cytosol | 4.1.2.13 | QZ03_RS01455 | -
Rhamnulose-1-phosphate aldolase | L-Rhamnulose 1-phosphate <=> Dihydroxyacetone phosphate + (S)-lactaldehyde | cytosol | 4.1.2.19 | QZ03_RS02110 | -
Hexokinase (D-Fructose:ATP) | ATP + D-Fructose => ADP + D-Fructose 6-phosphate + proton | cytosol | 2.7.1.1, 2.7.1.4 | QZ03_RS07195 | -
Mannose-6-Phosphate Isomerase | D-Mannose 6-phosphate <=> D-Fructose 6-phosphate | cytosol | 5.3.1.8 | QZ03_RS07190 or QZ03_RS07020 | -

Subsystem: Fructose and mannose metabolism